Glyoxylate and dicarboxylate metabolism - Mycoplasmoides gallisepticum NC95_13295-2-2P
KEGG pathway mgs00630
Organism: Mycoplasmoides gallisepticum NC95_13295-2-2P (Prokaryotes > Bacteria > Mycoplasmatota > Mycoplasmoides)
Genes are placed on KEGG's reference pathway by orthology. The organism may not use every step.
Class: Metabolism > Carbohydrate metabolism

Reactions
Glycine => L-Serine. 5,10-Methylenetetrahydrofolate + Glycine + H2O <=> Tetrahydrofolate + L-Serine (R00945, EC 2.1.2.1). Catalysed by glycine hydroxymethyltransferase: glyA (HFMG95NCA_2218).
Glycine => Ammonia. Glycine + Tetrahydrofolate + NAD+ <=> 5,10-Methylenetetrahydrofolate + Ammonia + CO2 + NADH + H+ (R01221, EC 1.4.1.27). Catalysed by dihydrolipoyl dehydrogenase: lpd (HFMG95NCA_3605).
